One subsystem of GCA_013009555.1 (dienerlab/2026_strain_course), a genome-scale metabolic model of an organism or community that the file does not name: 6 reactions and 1 gene.

1. ATP:NAD+ 2'-phosphotransferase, EC 2.7.1.23
   ATP + NAD → H+ + ADP + NADP  (cytosol)
   Genes: CP046176_1_3709

2. NAD kinase (GTP), EC 2.7.1.23
   NAD + GTP → H+ + NADP + GDP  (cytosol)
   Genes: CP046176_1_3709

3. NAD kinase (dATP), EC 2.7.1.23
   NAD + dATP → H+ + NADP + dADP  (cytosol)
   Genes: CP046176_1_3709

4. NAD kinase (dGTP), EC 2.7.1.23
   NAD + dGTP → H+ + NADP + dGDP  (cytosol)
   Genes: CP046176_1_3709

5. NAD kinase (dCTP), EC 2.7.1.23
   NAD + dCTP → H+ + NADP + dCDP  (cytosol)
   Genes: CP046176_1_3709

6. NAD kinase (dTTP), EC 2.7.1.23
   NAD + TTP → H+ + NADP + dTDP  (cytosol)
   Genes: CP046176_1_3709

Subsystem: PWY-8148